MetaCyc:tetrapyrrole biosynthesis I (from glutamate) in an organism or community that the file does not name
Subsystem of Model Exported from COBRA Toolbox (emilpaulitz/PCM), a genome-scale metabolic model of an organism or community that the file does not name. It holds 6 reactions and 5 genes.

reaction | equation | compartment | EC | gene rule | PMID
R02272_EXP_1: (S)-4-Amino-5-oxopentanoate 4,5-aminomutase | S-4-Amino-5-oxopentanoate + 12.236 prot_G00771 => 5-Aminolevulinate | chloroplast | 5.4.3.8 | ATBay_0_3G44710 | -
PPBS_h: porphobilinogen synthase | 2 5-Aminolevulinate + 0.67186 prot_G00263 => 2 H2O, water + H+, proton + Porphobilinogen | chloroplast | 4.2.1.24 | ATBay_0_1G62630 | -
UBIS_h: uroporphyrinogen I synthetase d0 | H2O, water + 4 Porphobilinogen + 37.9278 prot_G01530 => Hydroxymethylbilane + 4 Ammonia | chloroplast | 2.5.1.61 | ATBay_0_5G16930 | -
UROS_h: URO-synthase_d0 | Hydroxymethylbilane + 0.00887047 prot_G00588 => H2O, water + Uroporphyrinogen_III | chloroplast | 4.2.1.75 | ATBay_0_2G26050 | -
UROS_h_REV: URO-synthase_d0 (reversible) | H2O, water + Uroporphyrinogen_III + 0.00887047 prot_G00588 => Hydroxymethylbilane | chloroplast | 4.2.1.75 | ATBay_0_2G26050 | -
R02272_EXP_2: (S)-4-Amino-5-oxopentanoate 4,5-aminomutase | S-4-Amino-5-oxopentanoate + 12.217 prot_G01374 => 5-Aminolevulinate | chloroplast | 5.4.3.8 | ATBay_0_5G62100 | -

Genes: ATBay_0_1G62630, ATBay_0_3G44710, ATBay_0_5G62100, ATBay_0_5G16930, ATBay_0_2G26050